PlantCoreMetabolism v1.3.0 (ljs1002/Cannell-et-al-Marchantia-carbon-conversion-efficiency): arginine degradation I (arginase pathway)
Organism: an organism or community that the file does not name
4 reactions.

reaction | equation | compartment | EC | gene rule | PMID
ARGINASE-RXN:Arginase | L-Arginine + H2O => L-ORNITHINE + Urea | mitochondrion | 3.5.3.1 | - | -
ORNITHINE-GLU-AMINOTRANSFERASE-RXN:Ornithine--oxo-acid aminotransferase | 2-KETOGLUTARATE + L-ORNITHINE <=> L GLUTAMATE GAMMA SEMIALDEHYDE + L-Glutamate | mitochondrion | 2.6.1.13 | - | -
SPONTPRO-RXN:NIL | L GLUTAMATE GAMMA SEMIALDEHYDE <=> H+ + H2O + L-DELTA-PYRROLINE_5-CARBOXYLATE | mitochondrion | - | - | -
SPONTPRO-RXN:NIL | L-GLUTAMATE-GAMMA-SEMIALDEHYDE_c <=> L-DELTA1-PYRROLINE-5-CARBOXYLATE_c + H2O | cytoplasm | - | - | -